Path2Models BMID000000140375: Novobiocin biosynthesis
Organism: Ehrlichia ruminantium (strain Gardel)
1 reaction and 1 gene.
The model assigns no subsystems; reactions are grouped by the KEGG pathway of their KEGG reaction, so a group may be only a fragment of its pathway. Arrows are two-way because the pipeline did not curate directions.

1. L-tyrosine:2-oxoglutarate aminotransferase (MNXR32524_i), EC 2.6.1.1, 2.6.1.5, 2.6.1.57, 2.6.1.9
   2-oxoglutarate + L-tyrosine zwitterion <=> 3-(4-hydroxyphenyl)pyruvate + L-glutamate  (intracellular)
   Genes: ERGA_CDS_03520